One subsystem of Automatically generated model for Zebrafish-Brain-dko - Zebrafish-Brain-dko (SimonLammmm/ad-pd-retinoid), a genome-scale metabolic model of an organism or community that the file does not name: 5 reactions.
The model file names no subsystems; reactions are grouped by the subsystem or pathway that their identifiers have in BiGG, VMH, KEGG or MetaCyc, so a group may be only a fragment of its pathway.

1. sarcosine:oxygen oxidoreductase (demethylating) [cytosol], EC 1.5.3.1
   H2O + O2 + Sarcosine -> Hydrogen peroxide + Glycine + Formaldehyde  (cytoplasm)

2. 5,10-Methylenetetrahydrofolate:glycine hydroxymethyltransferase [cytosol], EC 2.1.2.1
   H2O + Glycine + 5,10-Methylenetetrahydrofolate <-> L-Serine + 5,6,7,8-Tetrahydrofolate  (cytoplasm)

3. 3-Phospho-D-glycerate:NAD+ 2-oxidoreductase [cytosol], EC 1.1.1.95
   NAD+ + 3-Phospho-D-glycerate -> NADH + H+ + 3-Phosphohydroxypyruvate  (cytoplasm)

4. 3-Phosphoserine:2-oxoglutarate aminotransferase [cytosol], EC 2.6.1.52
   L-Glutamate + 3-Phosphohydroxypyruvate -> 2-Oxoglutarate + O-Phospho-L-serine  (cytoplasm)

5. O-phospho-L-serine phosphohydrolase [cytosol], EC 3.1.3.3
   H2O + O-Phospho-L-serine -> Phosphate + L-Serine  (cytoplasm)

Subsystem: Glycine and Serine Metabolism